One subsystem of iJNP4SB_ME_simplified (SBGlab/PET2PHA), a genome-scale metabolic model of Pseudomonas putida KT2440: 38 reactions and 49 genes.
The model file names no subsystems; reactions are grouped by the subsystem or pathway that their identifiers have in BiGG, VMH, KEGG or MetaCyc, so a group may be only a fragment of its pathway.

reaction | equation | compartment | EC | gene rule | PMID
acetylornithine deacetylase | H2O + N2 Acetyl L ornithine => Acetate + Ornithine | cytosol | 3.5.1.14, 3.5.1.16 | PP_5186 or PP_1346 | -
ornithine cyclodeaminase | Ornithine => L_Proline + Ammonium | cytosol | 4.3.1.12 | PP_3190 or PP_3533 or PP_4431 | -
Proline dehydrogenase | L_Proline + FAD => H + FADH2 + 1 Pyrroline 5 carboxylate | cytosol | 1.5.-.-, 1.5.99.8 | PP_4947 | -
1 pyrroline 5 carboxylate dehydrogenase | 2 H2O + NAD+ + 1 Pyrroline 5 carboxylate => H + Nicotinamide adenine dinucleotide reduced + L_Glutamate | cytosol | 1.2.1.88, 1.5.1.12 | PP_4947 | -
N acetylglutamate synthase | Acetyl_CoA + L_Glutamate => H + Coenzyme_A + N Acetyl L glutamate | cytosol | 2.3.1.1 | PP_5185 | -
acetylglutamate kinase | ATP + N Acetyl L glutamate => ADP + N Acetyl L glutamyl 5 phosphate | cytosol | 2.7.2.8 | PP_5289 | -
N acetyl g glutamyl phosphate reductase | Phosphate + NADP+ + N Acetyl L glutamate 5 semialdehyde <=> H + Nicotinamide adenine dinucleotide phosphate reduced + N Acetyl L glutamyl 5 phosphate | cytosol | 1.2.1.38 | PP_3633 or PP_0432 | -
acetylornithine transaminase | 2_Oxoglutarate + N2 Acetyl L ornithine <=> L_Glutamate + N Acetyl L glutamate 5 semialdehyde | cytosol | 2.6.1.11 | PP_4481 | -
N acetylornithine deacetylase | H2O + N Acetyl L glutamate 5 semialdehyde => Acetate + L Glutamate 5 semialdehyde | cytosol | - | PP_5186 | - Closed in the default model.
L glutamate 5 semialdehyde dehydratase spontaneous | L Glutamate 5 semialdehyde => H2O + H + 1 Pyrroline 5 carboxylate | cytosol | - | PP_s0001 | -
pyrroline 5 carboxylate reductase | 2 H + Nicotinamide adenine dinucleotide phosphate reduced + 1 Pyrroline 5 carboxylate => NADP+ + L_Proline | cytosol | 1.5.1.2 | PP_5095 or PP_3778 | -
glutamate 5 kinase | ATP + L_Glutamate => ADP + L Glutamate 5 phosphate | cytosol | 2.7.2.11 | PP_0691 | -
glutamate 5 semialdehyde dehydrogenase | H + Nicotinamide adenine dinucleotide phosphate reduced + L Glutamate 5 phosphate => Phosphate + NADP+ + L Glutamate 5 semialdehyde | cytosol | 1.2.1.41 | PP_4811 | -
2 keto 4 methylthiobutyrate transamination | L_Glutamate + 2 keto 4 methylthiobutyrate => 2_Oxoglutarate + L_Methionine | cytosol | 2.6.1.5, 2.6.1.57 | PP_3590 or PP_1972 | -
4 aminobutyrate transaminase | 4_Aminobutanoate + 2_Oxoglutarate => L_Glutamate + Succinic_semialdehyde | cytosol | 2.6.1.19 | PP_0214 or PP_4108 | -
succinate semialdehyde dehydrogenase NAD | H2O + NAD+ + Succinic_semialdehyde => 2 H + Nicotinamide adenine dinucleotide reduced + Succinate | cytosol | 1.2.1.16, 1.2.1.24 | PP_3151 | -
succinate semialdehyde dehydrogenase NADP | H2O + NADP+ + Succinic_semialdehyde => 2 H + Nicotinamide adenine dinucleotide phosphate reduced + Succinate | cytosol | 1.2.1.16, 1.2.1.79 | PP_0213 or PP_2488 or PP_3151 or PP_4422 | -
Putrescine Transaminase | 2_Oxoglutarate + Putrescine => L_Glutamate + 4_Aminobutanal | cytosol | 2.6.1.29, 2.6.1.82 | PP_5182 or PP_2180 | -
Aminobutyraldehyde dehydrogenase | H2O + NAD+ + 4_Aminobutanal => 2 H + Nicotinamide adenine dinucleotide reduced + 4_Aminobutanoate | cytosol | 1.2.1.-, 1.2.1.19, 1.2.1.3 | PP_5278 or PP_1481 or PP_2801 | -
Succinylornithine transaminase | 2_Oxoglutarate + N2 Succinyl L ornithine => L_Glutamate + N2 Succinyl L glutamate 5 semialdehyde | cytosol | 2.6.1.81 | PP_4481 | -
Succinylglutamic semialdehyde dehydrogenase | H2O + NAD+ + N2 Succinyl L glutamate 5 semialdehyde => 2 H + Nicotinamide adenine dinucleotide reduced + N2 Succinyl L glutamate | cytosol | 1.2.1.71 | PP_4478 | -
Succinylglutamate desuccinylase | H2O + N2 Succinyl L glutamate => Succinate + L_Glutamate | cytosol | 3.5.1.96 | PP_4475 | -
Ornithine Decarboxylase | H + Ornithine => CO2 + Putrescine | cytosol | 4.1.1.17 | PP_0864 | -
aminopeptidase pro gly | H2O + L_Prolinylglycine => L_Proline + Glycine | cytosol | - | PP_0980 or PP_2017 | -
arginine decarboxylase | H + L_Arginine => Agmatine + CO2 | periplasm | 4.1.1.19 | PP_0567 | -
argininosuccinate synthase | ATP + L_Aspartate + L_Citrulline => H + AMP + Diphosphate + N omega L Arginino succinate | cytosol | 6.3.4.5 | PP_1088 | -
argininosuccinate lyase | N omega L Arginino succinate <=> Fumarate + L_Arginine | cytosol | 4.3.2.1 | PP_0184 | -
arginine decarboxylase | H + L_Arginine => CO2 + Agmatine | cytosol | 4.1.1.19 | PP_0567 | -
agmatinase | H2O + Agmatine => Putrescine + Urea | cytosol | 3.5.3.11 | PP_2196 | -
L Arginine pyruvate transaminase | Pyruvate + L_Arginine <=> L_Alanine + 2_Oxoarginine | cytosol | 2.6.1.84 | PP_3721 | -
Oxoarginine decarboxylase | H + 2_Oxoarginine => CO2 + 4_Guanidinobutanal | cytosol | 4.1.1.75 | PP_1394 or PP_3723 | -
4 Guanidinobutanoate | H2O + NAD+ + 4_Guanidinobutanal => 2 H + Nicotinamide adenine dinucleotide reduced + 4_Guanidinobutanoate | cytosol | 1.2.1.54 | PP_5278 | -
4 guanidinobutanoate amidinohydrolase | H2O + 4_Guanidinobutanoate => 4_Aminobutanoate + Urea | cytosol | 3.5.3.7 | PP_4523 | -
Arginine succinyltransferase | Succinyl_CoA + L_Arginine => H + Coenzyme_A + N2 Succinyl L arginine | cytosol | 2.3.1.109 | PP_4479 and PP_4480 | -
Succinylarginine dihydrolase | 2 H2O + 2 H + N2 Succinyl L arginine => 2 Ammonium + CO2 + N2 Succinyl L ornithine | cytosol | 3.5.3.23 | PP_4477 | -
carbamoyl phosphate synthase glutamine hydrolysing | 2 ATP + H2O + Bicarbonate + L_Glutamine => 2 ADP + 2 H + Phosphate + L_Glutamate + Carbamoyl_phosphate | cytosol | 6.3.5.5 | PP_4723 and PP_4724 | -
5 methylthioribose 1 phosphate isomerase | 5 Methylthio 5 deoxy D ribose 1 phosphate <=> 5 Methylthio 5 deoxy D ribulose 1 phosphate | cytosol | 5.3.1.23 | PP_1766 | -
ornithine carbamoyltransferase catabolic | H + Phosphate + L_Citrulline => Ornithine + Carbamoyl_phosphate | cytosol | - | PP_1000 | -

Genes: PP_0214, PP_4108, PP_5278, PP_1481, PP_2801, PP_5289, PP_5185, PP_5186, PP_1346, PP_4481, PP_2196, PP_3633, PP_0432, PP_0980, PP_2017, PP_0567, PP_0184, PP_1088, PP_3721, PP_4479, PP_4480, PP_4723, PP_4724, PP_s0001, PP_4811, PP_0691, PP_4523, PP_1766, PP_1394, PP_3723, PP_1000, PP_3190, PP_3533, PP_4431, PP_0864, PP_4947, PP_5095, PP_3778, PP_5182, PP_2180, PP_4477, PP_4475, PP_4478, PP_3151, PP_0213, PP_2488, PP_4422, PP_3590, PP_1972

Subsystem: Arginine and proline metabolism